Lipopolysaccharide biosynthesis in Escherichia coli KTE11
Subsystem of AGORA2 Escherichia coli KTE11, a genome-scale metabolic model of Escherichia coli KTE11, version 2.01. It holds 30 reactions and 24 genes.

1. 3-deoxy-D-manno-octulosonic-acid 8-phosphate synthease, reversible, EC 2.5.1.55
   D-Arabinose 5-phosphate + H2O + Phosphoenolpyruvate ⇌ 3-Deoxy-D-manno-octulosonate 8-phosphate + phosphate  (cytosol)
   Genes: WCO_RS13185

2. 3-deoxy-manno-octulosonate-8-phosphatase, EC 3.1.3.45
   H2O + 3-Deoxy-D-manno-octulosonate 8-phosphate → 3-Deoxy-D-manno-2-octulosonate + phosphate  (cytosol)
   Genes: WCO_RS06810

3. 3-deoxy-manno-octulosonate cytidylyltransferase, EC 2.7.7.38
   CTP + 3-Deoxy-D-manno-2-octulosonate → CMP-3-deoxy-D-manno-octulosonate + Diphosphate  (cytosol)
   Genes: WCO_RS07955 or WCO_RS17165

4. 3-deoxy-D-manno-octulosonic acid transferase, EC 2.4.99.13
   CMP-3-deoxy-D-manno-octulosonate + KDO-lipid IV(A) ⇌ CMP + H+ + KDO(2)-lipid IV(A)  (cytosol)

5. Endotoxin Synthesis (lauroyl transferase), EC 2.3.1.-
   Dodecanoyl-ACP (n-C12:0ACP) + KDO(2)-lipid IV(A) → acyl carrier protein + KDO(2)-lipid IV(A) with laurate  (cytosol)
   Genes: WCO_RS10545 or WCO_RS15810 or WCO_RS16645

6. Endotoxin Synthesis (myristoyl transferase), EC 2.3.1.-
   KDO(2)-lipid IV(A) with laurate + Myristoyl-ACP (n-C14:0ACP) → acyl carrier protein + KDO(2)-lipid (A)  (cytosol)

7. heptosyltransferase I (LPS core synthesis), EC 2.4.1.-
   ADP-L-glycero-D-manno-heptose + KDO(2)-lipid (A) → ADP + H+ + heptosyl-kdo2-lipidA  (cytosol)
   Genes: WCO_RS03615

8. heptosyltransferase II (LPS core synthesis), EC 2.4.1.-
   ADP-L-glycero-D-manno-heptose + heptosyl-kdo2-lipidA → ADP + H+ + heptosyl-heptosyl-kdo2-lipidA  (cytosol)
   Genes: WCO_RS03610

9. LPS heptose kinase I (LPS core synthesis), EC 2.7.1.166
   ATP + heptosyl-heptosyl-kdo2-lipidA → ADP + H+ + phospho-heptosyl-heptosyl-kdo2-lipidA  (cytosol)
   Genes: WCO_RS03660

10. heptosyltransferase III (LPS core synthesis), EC 2.4.1.-
   ADP-L-glycero-D-manno-heptose + phospho-heptosyl-heptosyl-kdo2-lipidA → ADP + H+ + heptosyl-phospho-heptosyl-heptosyl-kdo2-lipidA  (cytosol)
   Genes: WCO_RS03670

11. LPS heptose kinase II (LPS core synthesis), EC 2.7.1.167
   ATP + heptosyl-phospho-heptosyl-heptosyl-kdo2-lipidA → ADP + H+ + phospho-heptosyl-phospho-heptosyl-heptosyl-kdo2-lipidA  (cytosol)
   Genes: WCO_RS03635

12. 3-deoxy-D-manno-octulosonic acid transferase III (LPS core biosynthesis), EC 2.4.99.12
   CMP-3-deoxy-D-manno-octulosonate + phospho-heptosyl-phospho-heptosyl-heptosyl-kdo2-lipidA → CMP + H+ + kdo-phospho-heptosyl-phospho-heptosyl-heptosyl-kdo2-lipidA  (cytosol)
   Genes: WCO_RS03630

13. rhamnosyltransferase I (LPS core biosynthesis), EC 2.4.1.-
   dTDP-L-rhamnose + kdo-phospho-heptosyl-phospho-heptosyl-heptosyl-kdo2-lipidA → dTDP + H+ + inner core oligosaccharide lipid A (E coli)  (cytosol)

14. glucosyltransferase I (LPS core synthesis), EC 2.4.1.-
   inner core oligosaccharide lipid A (E coli) + UDPglucose → glucosyl-inner core oligosaccharide lipid A + H+ + UDP  (cytosol)
   Genes: WCO_RS03665

15. galactosyltransferase I (LPS core synthesis), EC 2.4.1.-
   glucosyl-inner core oligosaccharide lipid A + UDPglucose → galactosyl-glucosyl-inner core oligosaccharide lipid A + H+ + UDP  (cytosol)
   Genes: WCO_RS03650

16. glucosyltransferase II (LPS core synthesis), EC 2.4.1.-
   galactosyl-glucosyl-inner core oligosaccharide lipid A + UDPglucose → glucosyl-galactosyl-glucosyl-inner core oligosaccharide lipid A + H+ + UDP  (cytosol)
   Genes: WCO_RS03655

17. glucosyltransferase III (LPS core synthesis), EC 2.4.1.-
   glucosyl-galactosyl-glucosyl-inner core oligosaccharide lipid A + UDPglucose → glucosyl-glucosyl-galactosyl-glucosyl-inner core oligosaccharide lipid A + H+ + UDP  (cytosol)

18. heptosyltransferase IV (LPS core synthesis), EC 2.4.1.56
   ADP-L-glycero-D-manno-heptose + glucosyl-glucosyl-galactosyl-glucosyl-inner core oligosaccharide lipid A → ADP + core oligosaccharide lipid A + H+  (cytosol)
   Genes: WCO_RS03625

19. 3-deoxy-D-manno-octulosonic acid transferase, EC 2.4.99.12
   CMP-3-deoxy-D-manno-octulosonate + 2,3,23-Tetrakis(beta-hydroxymyristoyl)-D-glucosaminyl-1,6-beta-D-glucosamine 1,4-bisphosphate → CMP + H+ + KDO-lipid IV(A)  (cytosol)

20. sedoheptulose 7-phosphate isomerase (reversible), EC 5.3.1.-
   Sedoheptulose 7-phosphate ⇌ D-Glycero-D-manno-heptose 7-phosphate  (cytosol)

21. D-glycero-D-manno-heptose 7-phosphate kinase, EC 2.7.1.167, 2.7.7.70
   ATP + D-Glycero-D-manno-heptose 7-phosphate → ADP + D-Glycero-D-manno-heptose 1,7-bisphosphate + H+  (cytosol)

22. D-glycero-D-manno-heptose 1,7-bisphosphate phosphatase, EC 3.1.3.82, 3.1.3.83
   D-Glycero-D-manno-heptose 1,7-bisphosphate + H2O → D-Glycero-D-manno-heptose 1-phosphate + phosphate  (cytosol)
   Genes: WCO_RS00045

23. D-glycero-D-manno-hepose 1-phosphate adenyltransferase, EC 2.7.1.167, 2.7.7.70
   ATP + D-Glycero-D-manno-heptose 1-phosphate + H+ → ADP-D-glycero-D-manno-heptose + Diphosphate  (cytosol)

24. ADP-D-glycero-D-manno-heptose epimerase, EC 5.1.3.20
   ADP-D-glycero-D-manno-heptose → ADP-L-glycero-D-manno-heptose  (cytosol)
   Genes: WCO_RS03605

25. dTDP-4-dehydrorhamnose reductase, reversible, EC 1.1.1.133
   dTDP-4-dehydro-6-deoxy-L-mannose(2-) + H+ + NADPH ⇌ dTDP-L-rhamnose + NADP+  (cytosol)

26. UDP-3-O-acetylglucosamine deacetylase, EC 3.5.1.108
   H2O + UDP-3-O-(3-hydroxytetradecanoyl)-N-acetylglucosamine → Acetate + UDP-3-O-(3-hydroxytetradecanoyl)-D-glucosamine  (cytosol)
   Genes: WCO_RS00565

27. UDP-3-O-(3-hydroxymyristoyl)glucosamine acyltransferase, EC 2.3.1.191
   (R)-3-Hydroxytetradecanoyl-[acyl-carrier protein] + UDP-3-O-(3-hydroxytetradecanoyl)-D-glucosamine → acyl carrier protein + H+ + UDP-2,3-bis(3-hydroxytetradecanoyl)glucosamine  (cytosol)
   Genes: WCO_RS00155

28. Lipid A disaccaride synthase, EC 2.4.1.182
   2,3-Bis(3-hydroxytetradecanoyl)-beta-D-glucosaminyl 1-phosphate + UDP-2,3-bis(3-hydroxytetradecanoyl)glucosamine → H+ + Lipid A Disaccharide + UDP  (cytosol)
   Genes: WCO_RS00140

29. Tetraacyldisaccharide 4kinase, EC 2.7.1.130
   ATP + Lipid A Disaccharide → ADP + H+ + 2,3,23-Tetrakis(beta-hydroxymyristoyl)-D-glucosaminyl-1,6-beta-D-glucosamine 1,4-bisphosphate  (cytosol)
   Genes: WCO_RS17180

30. UDP-sugar hydrolase, EC 3.6.1.45
   H2O + UDP-2,3-bis(3-hydroxytetradecanoyl)glucosamine → 2 H+ + 2,3-Bis(3-hydroxytetradecanoyl)-beta-D-glucosaminyl 1-phosphate + UMP  (cytosol)
   Genes: WCO_RS18985

Genes: WCO_RS03605, WCO_RS10545, WCO_RS15810, WCO_RS16645, WCO_RS03650, WCO_RS03665, WCO_RS03655, WCO_RS00045, WCO_RS03660, WCO_RS03635, WCO_RS03615, WCO_RS03610, WCO_RS03670, WCO_RS03625, WCO_RS07955, WCO_RS17165, WCO_RS06810, WCO_RS13185, WCO_RS00140, WCO_RS03630, WCO_RS17180, WCO_RS00155, WCO_RS00565, WCO_RS18985